SRR9220134.asm1 (Gibbons-Lab/2021_microbiome_course_data): Alternate Carbon Metabolism (part 2 of 2)
Organism: an organism or community that the file does not name
208 reactions and 243 genes.
The model file names no subsystems; reactions are grouped by the subsystem or pathway that their identifiers have in BiGG, VMH, KEGG or MetaCyc, so a group may be only a fragment of its pathway.

- ATP + L-Ribulose -> ADP + H+ + L-Ribulose 5-phosphate in the cytosol. L-ribulokinase (L-ribulose) (EC 2.7.1.16), encoded by k141_14_48 or k141_249_73. Rhea 22072, 22073; KEGG R02439; MetaNetX MNXR103433.
- L-Ribulose 5-phosphate <-> D-Xylulose 5-phosphate in the cytosol. L-ribulose-phosphate 4-epimerase (EC 5.1.3.4), encoded by k141_14_50 or k141_178_43 or k141_223_22 or k141_31_6. Rhea 22368, 22369; KEGG R05850; MetaNetX MNXR103434.
- L-ascorbate-6-phosphate + H2O -> 3-keto-L-gulonate-6-phosphate + H+ in the cytosol. L-ascorbate 6-phosphate lactonase (EC 3.1.1.-), encoded by k141_31_12. Rhea 28803, 28804; KEGG R07677; MetaNetX MNXR138067.
- 3-keto-L-gulonate-6-phosphate + H+ -> CO2 + L-Xylulose 5-phosphate in the cytosol. 3-keto-L-gulonate 6-phosphate decarboxylase (EC 4.1.1.85), encoded by k141_223_24 or k141_31_8. Rhea 14353, 14354; KEGG R07125; MetaNetX MNXR100935.
- L-Xylulose 5-phosphate -> L-Ribulose 5-phosphate in the cytosol. L-xylulose 5-phosphate 3-epimerase (EC 5.-.-.-, 5.1.3.22), encoded by k141_223_23 or k141_31_7. Rhea 18497, 18498; KEGG R03244; MetaNetX MNXR105224.
- 6-Phospho-beta-D-glucosyl-(1,4)-D-glucose + H2O -> D-Glucose 6-phosphate + D-Glucose in the cytosol. 6-phospho-beta-glucosidase, encoded by k141_109_42 or k141_117_25 or k141_118_24 or k141_74_56. MetaNetX MNXR96242.
- Cyclic diguanosine monophosphate + H2O -> 5-Phosphoguanylyl(3->5)guanosine + H+ in the cytosol. 3,5-cyclic-nucleotide phosphodiesterase, encoded by k141_109_138 or k141_110_30 or k141_139_46 or k141_148_13 or k141_160_21 or k141_172_11 or k141_251_32 or k141_265_5 or k141_265_9. MetaNetX MNXR96524.
- Trans-Cinnamate + H+ + NADH + O2 -> Cis-3-(3-carboxyethenyl)-3,5-cyclohexadiene-1,2-diol + NAD+ in the cytosol. Cinnamate dioxygenase (EC 1.14.12.19), encoded by k141_257_17 and k141_257_18 and k141_257_19 and k141_257_21. Rhea 25058, 25059; KEGG R06783; MetaNetX MNXR96722.
- Cis-3-(3-carboxyethenyl)-3,5-cyclohexadiene-1,2-diol + NAD+ -> 2,3-dihydroxicinnamic acid + H+ + NADH in the cytosol. 2,3-dihydroxycinnamate dehydrogenase (EC 1.3.1.87), encoded by k141_257_20. Rhea 25066, 25067; KEGG R06785; MetaNetX MNXR97378.
- Cytidine + H2O -> Cytosine + D-Ribose in the cytosol. Cytidine hydrolase (EC 3.2.2.3, 3.2.2.8), encoded by k141_14_81 or k141_241_15 or k141_248_31. Rhea 27958, 27959; KEGG R02137; MetaNetX MNXR97040.
- 2,3-diaminopropionate + H2O + H+ -> 2 Ammonium + Pyruvate in the cytosol. 2,3-diaminopropionate amonnia lyase (EC 4.3.1.15), no gene assigned. Rhea 22084, 22085; KEGG R00195; MetaNetX MNXR97138.
- Diacetylchitobiose-6-phosphate + H2O -> N-Acetyl-D-glucosamine 6-phosphate + N-Acetyl-D-glucosamine in the cytosol. Diacetylchitobiose-6-phosphate hydrolase, encoded by k141_109_42. MetaNetX MNXR96671.
- 2,5-diketo-D-gluconate + H+ + NADPH -> 2-Dehydro-L-gulonate + NADP+ in the cytosol. 2,5-diketo-D-gluconate reductase, encoded by k141_128_24 or k141_227_91. MetaNetX MNXR97489.
- 2-Dehydro-L-gulonate + H+ + NADH -> D-Gluconate + NAD+ in the cytosol. 2-Dehydro-L-gulonate reductase to gluconate (NADH), encoded by k141_197_22. MetaNetX MNXR94785.
- 2-Dehydro-L-gulonate + H+ + NADPH -> D-Gluconate + NADP+ in the cytosol. 2-Dehydro-L-gulonate reductase to gluconate (NADPH), encoded by k141_197_22. MetaNetX MNXR94786.
- 2-Dehydro-L-gulonate + H+ + NADH -> L-Idonate + NAD+ in the cytosol. 2-dehydro-L-gulonate reductase (NADH), encoded by k141_197_22. MetaNetX MNXR94787.
- 2-Dehydro-L-gulonate + H+ + NADPH -> L-Idonate + NADP+ in the cytosol. 2-dehydro-L-gulonate reductase (NADPH), encoded by k141_197_22. MetaNetX MNXR94788.
- 2,5-diketo-D-gluconate + H+ + NADH -> 5-Dehydro-D-gluconate + NAD+ in the cytosol. 2,5-diketo-D-gluconate reductase (NADH), encoded by k141_197_22. Rhea 30103, 30104; MetaNetX MNXR97490.
- 2,5-diketo-D-gluconate + H+ + NADPH -> 5-Dehydro-D-gluconate + NADP+ in the cytosol. 2,5-diketo-D-gluconate reductase (NADPH) (EC 1.1.1.215), encoded by k141_197_22. Rhea 27634, 27635; KEGG R08879; MetaNetX MNXR97491.
- ATP + Deoxyribose -> 2-Deoxy-D-ribose 5-phosphate + ADP + H+ in the cytosol. Deoxyribokinase (EC 2.7.1.15), encoded by k141_209_26 or k141_61_6. KEGG R02750; MetaNetX MNXR97781.
- 2-Deoxy-D-ribose 5-phosphate -> Acetaldehyde + Glyceraldehyde 3-phosphate in the cytosol. Deoxyribose-phosphate aldolase (EC 4.1.2.4), encoded by k141_140_31. Rhea 12821, 12822; KEGG R01066; MetaNetX MNXR97787.
- 2-Deoxy-D-ribose 1-phosphate <-> 2-Deoxy-D-ribose 5-phosphate in the cytosol. Phosphopentomutase 2 (deoxyribose) (EC 5.4.2.7), encoded by k141_140_29. Rhea 25205, 25206; KEGG R02749; MetaNetX MNXR103116.
- D-tartrate -> H2O + Oxaloacetate in the cytosol. D(-)-tartrate dehydratase (EC 4.2.1.81), encoded by k141_31_79 or k141_55_1 or k141_74_113. Rhea 18289, 18290; KEGG R00340; MetaNetX MNXR97802.
- D-Fructose 1-phosphate + H2O -> D-Fructose + Phosphate in the cytosol. D-fructose 1-phosphate phosphatase, encoded by k141_110_106 or k141_138_57 or k141_198_12 or k141_74_34.
- L-Fucose <-> L-fuculose in the cytosol. L-fucose isomerase (EC 5.3.1.3), encoded by k141_249_74. MetaNetX MNXR99468.
- ATP + L-fuculose -> ADP + L-Fuculose 1-phosphate + H+ in the cytosol. L-fuculokinase (EC 2.7.1.51), encoded by k141_249_73. Rhea 12376, 12377; KEGG R03241; MetaNetX MNXR99469.
- H2O + Sucrose 6-phosphate -> D-Fructose + D-Glucose 6-phosphate in the cytosol. Beta-fructofuranosidase (EC 3.2.1.26), no gene assigned. KEGG R03921; MetaNetX MNXR99590.
- ATP + D-Fructose 1-phosphate -> ADP + D-Fructose 1,6-bisphosphate + H+ in the cytosol. Fructose-1-phosphate kinase (EC 2.7.1.56), encoded by k141_148_22. Rhea 14213, 14214; MetaNetX MNXR99652.
- Glycerol 2-phosphate + H2O -> Glycerol + Phosphate in the cytosol. Glycerol-2-phosphate phosphatase (EC 3.1.3.19), encoded by k141_257_12. Rhea 13105, 13106; KEGG R01043; MetaNetX MNXR99852.
- Glycerol 2-phosphate + H2O -> Glycerol + Phosphate in the periplasm. Glycerol 2-phosphate phosphatase (periplasmic) (EC 3.1.3.19), encoded by k141_229_34 or k141_92_17. Rhea 13105, 13106; KEGG R01043; MetaNetX MNXR99852.
- D-Galactarate -> 5-Dehydro-4-deoxy-D-glucarate + H2O in the cytosol. Galactarate dehydratase (EC 4.2.1.42), encoded by k141_5_66 or k141_83_30. Rhea 16005, 16006; KEGG R05608; MetaNetX MNXR99955.
- 5-Dehydro-4-deoxy-D-glucarate -> 2-Hydroxy-3-oxopropanoate + Pyruvate in the cytosol. 5-dehydro-4-deoxyglucarate aldolase (EC 4.1.2.20), encoded by k141_83_28. Rhea 27726, 27727; KEGG R02754; MetaNetX MNXR100219.
- Hydroxypyruvate <-> 2-Hydroxy-3-oxopropanoate in the cytosol. Hydroxypyruvate isomerase (EC 5.3.1.22), encoded by k141_238_6 or k141_74_82. Rhea 11952, 11953; KEGG R01394; MetaNetX MNXR100692.
- 2-Hydroxy-3-oxopropanoate + H+ + NADH <-> (R)-Glycerate + NAD+ in the cytosol. Tartronate semialdehyde reductase (EC 1.1.1.60), encoded by k141_238_5 or k141_83_27. Rhea 18845, 18846; KEGG R01745; MetaNetX MNXR100682.
- L-Galactonate + NAD+ -> H+ + NADH + D-Tagaturonate in the cytosol. L-galactonate oxidoreductase (EC 1.1.1.), encoded by k141_140_54. Rhea 30183, 30184; MetaNetX MNXR99956.
- D-Galacturonate <-> D-Tagaturonate in the cytosol. Glucuronate isomerase (D-galacturonate) (EC 5.3.1.12), encoded by k141_222_6. KEGG R01983; MetaNetX MNXR100469.
- D-Altronate + NAD+ <-> H+ + NADH + D-Tagaturonate in the cytosol. Tagaturonate reductase (EC 1.1.1.58), encoded by k141_118_12. Rhea 17813, 17814; KEGG R02555; MetaNetX MNXR104710.
- D-Galactonate -> 2-Dehydro-3-deoxy-D-galactonate + H2O in the cytosol. Galactonate dehydratase (EC 4.2.1.140, 4.2.1.6), encoded by k141_198_17. Rhea 18649, 18650; KEGG R03033; MetaNetX MNXR99957.
- 2-Dehydro-3-deoxy-D-galactonate + ATP -> 2-Dehydro-3-deoxy-D-galactonate 6-phosphate + ADP + H+ in the cytosol. 2-dehydro-3-deoxygalactonokinase (EC 2.7.1.178, 2.7.1.58), encoded by k141_198_15. Rhea 16525, 16526; KEGG R03387; MetaNetX MNXR97213.
- Beta D-Galactose -> D-Galactose in the periplasm. Aldose-1-epimerase (EC 5.1.3.3), encoded by k141_138_126. Rhea 28675, 28676; MetaNetX MNXR99987.
- H2O + Melibiose -> D-Galactose + D-Glucose in the cytosol. A-galactosidase (melibiose) (EC 3.2.1.22), encoded by k141_138_61 or k141_237_13 or k141_31_81. MetaNetX MNXR138470.
- ATP + D-Galactose <-> ADP + Alpha-D-Galactose 1-phosphate + H+ in the cytosol. Galactokinase (EC 2.7.1.6), encoded by k141_138_125 or k141_172_47. Rhea 13553, 13554; KEGG R01092; MetaNetX MNXR99985.
- D-Glucarate -> 5-Dehydro-4-deoxy-D-glucarate + H2O in the cytosol. Glucarate dehydratase (EC 4.2.1.40), encoded by k141_249_88 or k141_249_89. Rhea 14573, 14574; KEGG R02752; MetaNetX MNXR100220.
- Galactitol 1-phosphate + NAD+ <-> H+ + NADH + D-Tagatose 6-phosphate in the cytosol. Galactitol-1-phosphate dehydrogenase (EC 1.1.1.251), encoded by k141_135_32 or k141_172_3 or k141_264_47 or k141_92_22. KEGG R05571; MetaNetX MNXR100275.
- ATP + D-Tagatose 6-phosphate -> ADP + H+ + D-Tagatose 1,6-biphosphate in the cytosol. Phosphofructokinase (EC 2.7.1.11, 2.7.1.144, 2.7.1.56), encoded by k141_109_31 or k141_211_2 or k141_5_18. Rhea 12420, 12421; KEGG R03236; MetaNetX MNXR102509.
- Glycolate + Ubiquinone-8 -> Glyoxylate + Ubiquinol-8 in the cytosol. Glycolate oxidase, encoded by k141_47_46 or (k141_47_44 and k141_47_45 and k141_47_46). MetaNetX MNXR100339.
- Glycolate + Menaquinone 8 -> Glyoxylate + Menaquinol 8 in the cytosol. Glycolate oxidase, encoded by k141_47_46 or (k141_47_44 and k141_47_45 and k141_47_46). MetaNetX MNXR100340.
- 2-Demethylmenaquinone 8 + Glycolate -> 2-Demethylmenaquinol 8 + Glyoxylate in the cytosol. Glycolate oxidase, encoded by k141_47_46 or (k141_47_44 and k141_47_45 and k141_47_46). MetaNetX MNXR100341.
- 3-Phosphohydroxypyruvate + H2O -> Hydroxypyruvate + Phosphate in the cytosol. 3-phosphohydroxypyruvate phosphatase, encoded by k141_109_120.
- H+ + Hydroxypyruvate + NADH -> (R)-Glycerate + NAD+ in the cytosol. Hydroxypyruvate reductase (NADH) (EC 1.1.1.26, 1.1.1.29, 1.1.1.81), encoded by k141_117_15 or k141_197_22 or k141_201_4 or k141_215_112 or k141_249_62. Rhea 17905, 17906; KEGG R01388; MetaNetX MNXR100325.
- H+ + Hydroxypyruvate + NADPH -> (R)-Glycerate + NADP+ in the cytosol. Hydroxypyruvate reductase (NADPH) (EC 1.1.1.79, 1.1.1.81), encoded by k141_117_15 or k141_197_22 or k141_215_112. Rhea 18657, 18658; KEGG R01392; MetaNetX MNXR100336.
- Myo-Inositol + O2 <-> D-Glucuronate + H2O + H+ in the cytosol. Myo-Inositol:oxygen oxidoreductase (EC 1.13.99.1), encoded by k141_178_154. Rhea 23696, 23697; KEGG R01184; MetaNetX MNXR100839.
- D-Glucuronate <-> D-Fructuronate in the cytosol. Glucuronate isomerase (D-glucuronate) (EC 5.3.1.12), encoded by k141_222_6. Rhea 13049, 13050; KEGG R01482; MetaNetX MNXR100468.
- D-Mannonate + NAD+ <-> D-Fructuronate + H+ + NADH in the cytosol. Mannonate oxidoreductase (EC 1.1.1.57), encoded by k141_118_39 or k141_9_13. Rhea 15729, 15730; KEGG R02454; MetaNetX MNXR101389.
- H2O + Lactose -> D-Galactose + D-Glucose in the cytosol. B-galactosidase (EC 3.2.1.108, 3.2.1.23), encoded by k141_229_3 or k141_62_3 or k141_63_17. Rhea 10076, 10077; KEGG R01100, R06114; MetaNetX MNXR101000.
- H2O + Lactose -> D-Galactose + D-Glucose in the periplasm. B-galactosidase (EC 3.2.1.108, 3.2.1.23), encoded by k141_63_17. Rhea 10076, 10077; KEGG R01100, R06114; MetaNetX MNXR101000.
- L-Lyxose -> L-Xylulose in the cytosol. Lyxose isomerase (EC 5.3.1.-), encoded by k141_5_4. KEGG R01906; MetaNetX MNXR138561.
- ATP + L-Xylulose -> ADP + H+ + L-Xylulose 5-phosphate in the cytosol. L-xylulokinase (EC 2.7.1.53), encoded by k141_14_48 or k141_223_25. Rhea 18869, 18870; KEGG R01901; MetaNetX MNXR138925.
- D-Malate + NAD+ -> CO2 + NADH + Pyruvate in the cytosol. Malate decarboxylating oxidoreductase (decarboxylating) (EC 1.1.1.83), encoded by k141_109_107. Rhea 18365, 18366; KEGG R00215; MetaNetX MNXR101339.
- H2O + 2(alpha-D-Mannosyl-6-phosphate)-D-glycerate -> (R)-Glycerate + D-Mannose 6-phosphate in the cytosol. 2-O-alpha-mannosyl-6-phosphate-D-glycerate hydrolase (EC 3.2.1.170), no gene assigned. KEGG R09645; MetaNetX MNXR101397.
- H2O + D-Mannose 6-phosphate -> D-Mannose + Phosphate in the cytosol. Mannose 6-phosphate phosphatase, encoded by k141_109_35 or k141_138_57 or k141_198_12 or k141_68_58. Rhea 28554, 28555; MetaNetX MNXR101671.
- ATP + D-Mannose -> ADP + H+ + D-Mannose 6-phosphate in the cytosol. Hexokinase (D-mannose:ATP) (EC 2.7.1.1, 2.7.1.7), encoded by k141_215_26 or k141_229_45. Rhea 11028, 11029; KEGG R01326; MetaNetX MNXR95795.
- D-Mannose 1-phosphate <-> D-Mannose 6-phosphate in the cytosol. Phosphomannomutase (EC 5.4.2.8), encoded by k141_172_44 or k141_69_47. Rhea 11140, 11141; KEGG R01818; MetaNetX MNXR101729.
- H2O + 1-O-methyl-Beta-D-glucuronate -> D-Glucuronate + Methanol in the cytosol. 1-O-Methyl-Beta-D-glucuronidase, encoded by k141_224_81.
- Methanol + NAD+ <-> Formaldehyde + H+ + NADH in the cytosol. Alcohol dehydrogenase (methanol) (EC 1.1.1.244), encoded by k141_109_40 or k141_223_11 or k141_229_15. Rhea 19401, 19402; KEGG R00605; MetaNetX MNXR95708.
- D-Mannonate -> 2-Dehydro-3-deoxy-D-gluconate + H2O in the cytosol. D-mannonate hydrolyase (EC 4.2.1.8), encoded by k141_9_12. Rhea 20097, 20098; KEGG R05606; MetaNetX MNXR138624.
- 2-Oxobutanoate + CoA -> Formate + Propanoyl-CoA in the cytosol. 2-Oxobutanoate formate lyase (EC 2.3.1.54), encoded by k141_114_15 or k141_257_60 or k141_33_6 or (k141_114_15 and k141_114_16) or (k141_114_16 and k141_5_56) or (k141_33_6 and k141_33_7) or (k141_33_7 and k141_83_19) or (k141_257_60 and k141_33_6 and k141_33_7). Rhea 28054, 28055; KEGG R06987; MetaNetX MNXR102135.
- Formyl-CoA(4-) + Oxalate <-> Formate + Oxalyl-CoA in the cytosol. Formyl-CoA Transferase (EC 2.8.3.16), encoded by k141_165_3. Rhea 16545, 16546; KEGG R07290; MetaNetX MNXR99616.
- H+ + Oxalyl-CoA -> CO2 + Formyl-CoA(4-) in the cytosol. Oxalyl-CoA decarboxylase (EC 4.1.1.8), encoded by k141_165_4. Rhea 19333, 19334; KEGG R01908; MetaNetX MNXR102239.
- H+ + NADPH + O2 + Phenylacetyl-CoA -> H2O + NADP+ + Ring 1,2-epoxyphenylacetyl-CoA in the cytosol. Ring 1,2-phenylacetyl-CoA epoxidase (NADPH), encoded by k141_138_4. MetaNetX MNXR102314.
- Ring 1,2-epoxyphenylacetyl-CoA <-> 2-oxepin-2(3H)-ylideneacetyl-CoA in the cytosol. Ring 1,2-epoxyphenylacetyl-CoA isomerase (oxepin-CoA forming), encoded by k141_110_78. MetaNetX MNXR103993.
- 2-oxepin-2(3H)-ylideneacetyl-CoA + 2 H2O + NADP+ -> 3-oxo-5,6-dehydrosuberyl-CoA + 2 H+ + NADPH in the cytosol. Oxepin-CoA hydrolase/ 3-oxo-5,6-dehydrosuberyl-CoA semialdehyde dehydrogenase (NADP+), no gene assigned. Rhea 34875, 34876; MetaNetX MNXR102240.
- 3-oxo-5,6-dehydrosuberyl-CoA + CoA -> 2,3-dehydroadipyl-CoA + Acetyl-CoA in the cytosol. 3-oxo-5,6-dehydrosuberyl-CoA thiolase (EC 2.3.1.223), encoded by k141_68_90 or (k141_110_78 and k141_68_90). Rhea 34439, 34440; MetaNetX MNXR102241.
- 2,3-dehydroadipyl-CoA + H2O <-> (3S)-3-Hydroxyadipyl-CoA in the cytosol. 2,3-dehydroadipyl-CoA hydratase (EC 4.2.1.17), encoded by k141_110_157 or k141_14_75 or k141_68_91. Rhea 34863, 34864; MetaNetX MNXR97357.
- Acetoacetate + Acetyl-CoA -> Acetoacetyl-CoA + Acetate in the cytosol. Acetyl-CoA:acetoacetyl-CoA transferase (EC 2.8.3.8, 2.8.3.9), encoded by k141_224_2 or (k141_110_31 and k141_110_32). Rhea 27806, 27807; KEGG R01359; MetaNetX MNXR95193.
- Acetyl-CoA + Hexanoate (n-C6:0) -> Acetate + Hexanoyl-CoA (n-C6:0CoA) in the cytosol. Acetyl-CoA:hexanoate-CoA transferase (EC 2.8.3.8), encoded by k141_110_31 and k141_110_32. MetaNetX MNXR100751.
- 6 H2O + Myo-Inositol hexakisphosphate -> Myo-Inositol + 6 Phosphate in the periplasm. Phytase (periplasm), encoded by k141_215_146. MetaNetX MNXR102659.
- H+ + D-Lactaldehyde + NADPH -> (R)-Propane-1,2-diol + NADP+ in the cytosol. Propane-1,2-diol:NADP+ 1-oxidoreductase (EC 1.1.1), encoded by k141_128_24 or k141_191_5. MetaNetX MNXR103108.
- H+ + NADH + O2 + Phenylpropanoate -> Cis-3-(3-carboxyethyl)-3,5-cyclohexadiene-1,2-diol + NAD+ in the cytosol. Phenylpropanoate Dioxygenase (EC 1.14.12.19), encoded by k141_257_17 and k141_257_18 and k141_257_19 and k141_257_21. Rhea 20357, 20358; MetaNetX MNXR103134.
- Cis-3-(3-carboxyethyl)-3,5-cyclohexadiene-1,2-diol + NAD+ -> 3-(2,3-Dihydroxyphenyl)propanoate + H+ + NADH in the cytosol. 2,3-dihydroxyphenylpropionate dehydrogenase (EC 1.3.1.87), encoded by k141_257_20. Rhea 25062, 25063; MetaNetX MNXR97434.
- H2O + Alpha-D-Ribose 5-phosphate -> Phosphate + D-Ribose in the periplasm. Ribose 5-phosphate phosphatase, encoded by k141_229_34 or k141_92_17. MetaNetX MNXR103410.
- L-Rhamnose <-> L-Rhamnulose in the cytosol. L-rhamnose isomerase (EC 5.3.1.14), encoded by k141_5_4. Rhea 23160, 23161; KEGG R02437; MetaNetX MNXR104038.
- ATP + L-Rhamnulose -> ADP + H+ + L-Rhamnulose 1-phosphate in the cytosol. Rhamnulokinase (EC 2.7.1.5), encoded by k141_5_5. Rhea 20117, 20118; KEGG R03014; MetaNetX MNXR104039.
- H2O + D-Ribulose 5-phosphate -> Phosphate + D-Ribulose in the cytosol. Ribulose-5-Phosphate Phosphatase, encoded by k141_110_106.
- H2O + Sucrose -> D-Fructose + D-Glucose in the cytosol. Sucrose hydrolyzing enzyme (EC 2.4.1.10, 2.4.1.4, 2.4.1.9, 3.2.1.10, 3.2.1.20, 3.2.1.26, 3.2.1.48), encoded by k141_216_12. KEGG R00801, R06087; MetaNetX MNXR104638.
- ATP + D-Tagatose-1-phosphate -> ADP + 3 H+ + D-Tagatose 1,6-biphosphate in the cytosol. D Tagatose 1 phosphate kinase, encoded by k141_109_31. MetaNetX MNXR104664.
- L-tartrate -> H2O + Oxaloacetate in the cytosol. L(+)-tartrate dehydratase (EC 4.2.1.32), encoded by k141_62_17 and k141_62_18. Rhea 15413, 15414; KEGG R00339; MetaNetX MNXR104718.
- 2-Oxoglutarate + O2 + Taurine -> Aminoacetaldehyde + CO2 + H+ + Sulfite + Succinate in the cytosol. Taurine dioxygenase (EC 1.14.11.17), encoded by k141_229_23. Rhea 15909, 15910; KEGG R05320; MetaNetX MNXR104730.
- H2O + Trehalose -> 2 D-Glucose in the periplasm. Alpha,alpha-trehalase (periplasm) (EC 3.2.1.28), encoded by k141_103_19. Rhea 20868, 20869; KEGG R00010, R06103; MetaNetX MNXR95163.
- H2O + UDP-N-acetyl-D-galactosamine -> N-Acetyl-D-galactosamine 1-phosphate + 2 H+ + UMP in the periplasm. UDP-N-acetyl-D-galactosamine pyrophosphohydrolase (periplasm) (EC 3.6.1.45), encoded by k141_149_3. MetaNetX MNXR105017.
- N-Acetyl-D-galactosamine 1-phosphate + H2O -> N-Acetyl-D-galactosamine + Phosphate in the periplasm. N-acetyl-D-galactosamine 1-phosphatase (periplasm) (EC 3.1.3.10), no gene assigned. MetaNetX MNXR95233.
- H2O + UDP-N-acetyl-D-glucosamine -> N-Acetyl-D-glucosamine 1-phosphate + 2 H+ + UMP in the periplasm. UDP-N-acetyl-D-glucosamine pyrophosphohydrolase (periplasm) (EC 3.6.1.45), encoded by k141_149_3. MetaNetX MNXR105020.
- H2O + UDPgalactose -> Alpha-D-Galactose 1-phosphate + 2 H+ + UMP in the periplasm. UDPgalactose pyrophosphohydrolase (EC 3.6.1.45), encoded by k141_149_3. MetaNetX MNXR105060.
- Alpha-D-Galactose 1-phosphate + H2O -> D-Galactose + Phosphate in the periplasm. D-galactose 1-phosphatase (EC 3.1.3.94), encoded by k141_215_133. Rhea 29315, 29316; KEGG R10622; MetaNetX MNXR99922.
- H2O + UDPglucose -> D-Glucose 1-phosphate + 2 H+ + UMP in the periplasm. UDPglucose pyrophosphohydrolase (EC 3.6.1.45, 3.6.1.8, 3.6.1.9), encoded by k141_149_3. Rhea 29555, 29556; KEGG R00287; MetaNetX MNXR143430.
- H2O + UDP-D-glucuronate -> D-Glucuronate 1-phosphate + 2 H+ + UMP in the periplasm. UDP-D-glucuronate pyrophosphohydrolase (periplasm), encoded by k141_149_3. Rhea 29559, 29560; MetaNetX MNXR105055.
- H2O + Uridine -> D-Ribose + Uracil in the cytosol. Uridine hydrolase (EC 3.2.2.3), encoded by k141_14_81 or k141_241_15 or k141_248_31. Rhea 15577, 15578; KEGG R01080; MetaNetX MNXR105161.
- FAD + Pentanoyl-CoA <-> FADH2 + Pent-2-enoyl-CoA in the cytosol. Acyl-CoA dehydrogenase (pentanoyl-CoA), encoded by k141_14_72 or k141_227_80. Rhea 43456, 43457; MetaNetX MNXR105196.
- D-Xylose <-> D-Xylulose in the cytosol. Xylose isomerase (EC 5.3.1.5), encoded by k141_197_36. Rhea 22816, 22817; KEGG R01432; MetaNetX MNXR105253.
- ATP + D-Xylulose -> ADP + H+ + D-Xylulose 5-phosphate in the cytosol. Xylulokinase (EC 2.7.1.17), encoded by k141_14_48 or k141_197_35. Rhea 10964, 10965; KEGG R01639; MetaNetX MNXR105255.
- Gamma-glutamyl-gamma-butyraldehyde + H2O + NADP+ <-> Gamma-glutamyl-gamma aminobutyric acid + 2 H+ + NADPH in the cytosol. Gamma-glutamyl-gamma aminobutyric acid dehydrogenase (EC 1.2.1.-), encoded by k141_251_51. Rhea 28410, 28411; KEGG R07418; MetaNetX MNXR100113.
- Gamma-glutamyl-gamma aminobutyric acid + H2O -> 4-Aminobutanoate + L-Glutamate in the cytosol. Gamma-glutamyl-gamma-aminobutyric acid hydrolase (EC 3.5.1.94), encoded by k141_251_49. Rhea 19737, 19738; KEGG R07419; MetaNetX MNXR100114.
- ATP + L-Glutamate + Putrescine -> ADP + Gamma-glutamyl-putrescine + H+ + Phosphate in the cytosol. Gamma glutamyl putrescine synthase (EC 6.3.1.11), encoded by k141_251_48. MetaNetX MNXR100132.
- Gamma-glutamyl-putrescine + H2O + O2 -> Gamma-glutamyl-gamma-butyraldehyde + Hydrogen peroxide + Ammonium in the cytosol. Gamma glutamyl putrescine oxidase, encoded by k141_251_52. MetaNetX MNXR100131.